One subsystem of CP050291 (sDiegoMart/coralme), a genome-scale metabolic model of an organism or community that the file does not name: 21 reactions and 19 genes.
The model file names no subsystems; reactions are grouped by the subsystem or pathway that their identifiers have in BiGG, VMH, KEGG or MetaCyc, so a group may be only a fragment of its pathway.

1. Adenylosuccinate synthase, EC 6.3.4.4
   GTP + L-Aspartate + IMP -> Phosphate + 2 H+ + GDP + N6-(1,2-Dicarboxyethyl)-AMP  (cytosol)
   Genes: G_PA14_65230 [HAV28_02605]

2. Adenylsuccinate lyase, EC 4.3.2.2
   N6-(1,2-Dicarboxyethyl)-AMP <-> AMP + Fumarate  (cytosol)
   Genes: G_PA14_30110 [HAV28_15530]

3. Adenylosuccinate lyase, EC 4.3.2.2
   (S)-2-[5-Amino-1-(5-phospho-D-ribosyl)imidazole-4-carboxamido]succinate <-> 5-Amino-1-(5-Phospho-D-ribosyl)imidazole-4-carboxamide + Fumarate  (cytosol)
   Genes: G_PA14_30110 [HAV28_15530]

4. Phosphoribosylaminoimidazolecarboxamide formyltransferase, EC 2.1.2.3, 3.5.4.10
   10-Formyltetrahydrofolate + 5-Amino-1-(5-Phospho-D-ribosyl)imidazole-4-carboxamide <-> 5-Formamido-1-(5-phospho-D-ribosyl)imidazole-4-carboxamide + 5,6,7,8-Tetrahydrofolate  (cytosol)
   Genes: G_PA14_64200 [HAV28_02940]

5. IMP cyclohydrolase, EC 2.1.2.3, 3.5.4.10
   H2O + IMP <-> 5-Formamido-1-(5-phospho-D-ribosyl)imidazole-4-carboxamide  (cytosol)
   Genes: G_PA14_64200 [HAV28_02940]

6. Fumarate dependent DHORD, EC 1.3.98.1, 1.3.5.2
   Fumarate + (S)-Dihydroorotate -> Succinate + Orotate  (cytosol)
   Genes: G_PA14_24640 [HAV28_17705]

7. Orotate phosphoribosyltransferase, EC 2.4.2.10
   Diphosphate + Orotidine 5'-phosphate <-> 5-Phospho-alpha-D-ribose 1-diphosphate + Orotate  (cytosol)
   Genes: G_PA14_70370 [HAV28_24795]

8. Glutamine phosphoribosyldiphosphate amidotransferase, EC 2.4.2.14
   H2O + 5-Phospho-alpha-D-ribose 1-diphosphate + L-Glutamine -> L-Glutamate + Diphosphate + 5-Phospho-beta-D-ribosylamine  (cytosol)
   Genes: G_PA14_23920 [HAV28_18005]

9. Phosphoribosylglycinamide synthase, EC 6.3.4.13
   ATP + Glycine + 5-Phospho-beta-D-ribosylamine <-> ADP + Phosphate + H+ + N1-(5-Phospho-D-ribosyl)glycinamide  (cytosol)
   Genes: G_PA14_64220 [HAV28_02935]

10. Phosphoribosylglycinamide formyltransferase, EC 2.1.2.2
   10-Formyltetrahydrofolate + N1-(5-Phospho-D-ribosyl)glycinamide -> H+ + 5,6,7,8-Tetrahydrofolate + N2-Formyl-N1-(5-phospho-D-ribosyl)glycinamide  (cytosol)
   Genes: G_PA14_52050 [HAV28_19425] or G_PA14_15890 [HAV28_05610]

11. Phosphoribosylformylglycinamidine synthase, EC 6.3.5.3
   ATP + H2O + L-Glutamine + N2-Formyl-N1-(5-phospho-D-ribosyl)glycinamide -> ADP + L-Glutamate + Phosphate + H+ + 2-(Formamido)-N1-(5-phospho-D-ribosyl)acetamidine  (cytosol)
   Genes: G_PA14_15740 [HAV28_05545]

12. Phosphoribosylaminoimidazole synthase, EC 6.3.3.1
   ATP + 2-(Formamido)-N1-(5-phospho-D-ribosyl)acetamidine -> ADP + Phosphate + 2 H+ + 5-amino-1-(5-phospho-D-ribosyl)imidazole  (cytosol)
   Genes: G_PA14_52040 [HAV28_19420]

13. GAR transformylase-T, EC 2.1.2.-, 2.1.2.2
   ATP + Formate + N1-(5-Phospho-D-ribosyl)glycinamide -> ADP + Phosphate + H+ + N2-Formyl-N1-(5-phospho-D-ribosyl)glycinamide  (cytosol)
   Genes: G_PA14_15890 [HAV28_05610]

14. Aspartate carbamoyltransferase, EC 2.1.3.2
   L-Aspartate + Carbamoyl phosphate -> Phosphate + H+ + N-Carbamoyl-L-aspartate  (cytosol)
   Genes: G_PA14_05260 [HAV28_02070]

15. Dihydroorotase, EC 3.5.2.3
   H2O + (S)-Dihydroorotate <-> H+ + N-Carbamoyl-L-aspartate  (cytosol)
   Genes: G_PA14_05250 [HAV28_02065] or G_PA14_18710 [HAV28_19935]

16. CTP synthase (glutamine), EC 6.3.4.2
   ATP + H2O + L-Glutamine + UTP -> ADP + L-Glutamate + Phosphate + 2 H+ + CTP  (cytosol)
   Genes: G_PA14_17290 [HAV28_06120]

17. IMP dehydrogenase, EC 1.1.1.205
   H2O + Nicotinamide adenine dinucleotide + IMP -> H+ + Nicotinamide adenine dinucleotide - reduced + Xanthosine 5'-phosphate  (cytosol)
   Genes: G_PA14_15310 [HAV28_05510]

18. GMP synthase, EC 6.3.5.2
   ATP + H2O + L-Glutamine + Xanthosine 5'-phosphate -> L-Glutamate + 2 H+ + AMP + Diphosphate + GMP  (cytosol)
   Genes: G_PA14_15340 [HAV28_05515]

19. Orotidine-5'-phosphate decarboxylase, EC 4.1.1.23
   H+ + Orotidine 5'-phosphate -> CO2 + UMP  (cytosol)
   Genes: G_PA14_26890 [HAV28_18705]

20. Phosphoribosylaminoimidazolesuccinocarboxamide synthase, EC 6.3.2.6
   ATP + L-Aspartate + 5-amino-1-(5-phospho-D-ribosyl)imidazole-4-carboxylate -> ADP + Phosphate + H+ + (S)-2-[5-Amino-1-(5-phospho-D-ribosyl)imidazole-4-carboxamido]succinate  (cytosol)
   Genes: G_PA14_51240 [HAV28_06510]

21. Dihydoorotic acid dehydrogenase (quinone8), EC 1.3.5.2
   Ubiquinone-8 + (S)-Dihydroorotate -> Ubiquinol-8 + Orotate  (cytosol)
   Genes: G_PA14_24640 [HAV28_17705]

Subsystem: Purine and Pyrimidine Biosynthesis